Haemophilus influenzae Rd KW20 (ModelSEED/ProjectNotebooks): Exchange and demand reactions
Organism: Haemophilus influenzae Rd KW20
89 reactions.

Boundary reactions, extracellular space, both ways: Ala-Gln; Glycerol; Phenylpropanoate; L-methionine R-oxide; Sulfate; L-alanylglycine; CO2; Spermidine; Gly-Phe; Nicotinamide; Molybdate; Deoxyguanosine; Ala-Leu; Thyminose; gly-asn-L; gly-glu-L; Butyrate; L-Lactate; Inosine; Uracil; L-Isoleucine; Deoxyuridine; K+; L-Leucine; L-Arginine; Deoxycytidine; met-L-ala-L; Phosphate; Thymidine; Uridine; D-Ribose; O2; L-Methionine S-oxide; L-Methionine; Adenosine; Urea; L-Proline; Putrescine; Gly-Leu; Acetoacetate; Deoxyadenosine; Thiamin; Cl-; Ornithine; fe3; Cys-Gly; Succinate; (CH3)3NO; Formate; H2O; gly-pro-L; Deoxyinosine; Gly-Tyr; Zn2+; ala-L-glu-L; Cu2+; L-Valine; L-Tyrosine; L-Glutamate; Mg; Co2+; Cytidine; Ala-His; Palmitate; (CH3)3N; D-Fructose; Myristic acid; ala-L-Thr-L; ala-L-asp-L; D-Glucose; Glycerol-3-phosphate; Gly-Gln; ocdca; Na+; Galactose; Gly-Met; Ca2+; PAN; Fumarate; Fe2+; Gly-Cys; Xylose; H+; gly-asp-L; Mn2+; D-Methionine; L-Serine; L-Tryptophan.
Boundary reactions, cytosol, both ways: Biomass.